AGORA2 Escherichia coli 4 1 47FAA: Citric acid cycle
Organism: Escherichia coli 4 1 47FAA
25 reactions and 37 genes.

1. aconitase (half-reaction A, Citrate hydro-lyase) (ACONTa), EC 4.2.1.3
   Citrate <=> cis-Aconitate + H2O  (cytosol)
   Genes: HMPREF0986_02785 or (HMPREF0986_04033 and HMPREF0986_04033)

2. aconitase (half-reaction B, Isocitrate hydro-lyase) (ACONTb), EC 4.2.1.3
   cis-Aconitate + H2O <=> Isocitrate  (cytosol)
   Genes: HMPREF0986_02785 or (HMPREF0986_04033 and HMPREF0986_04033)

3. isocitrate dehydrogenase NAD irreversible (ICDHxi)
   Isocitrate + NAD+ => 2-Oxoglutarate + CO2 + NADH  (cytosol)

4. 2-oxoglutarate dehydrogenase (r0163c), EC 1.2.4.2
   2-Oxoglutarate + H+ + Thiamine diphosphate => 3-Carboxy-1-hydroxypropyl-ThPP + CO2  (cytosol)
   Genes: 1127356.4.2907_13.peg or 1127356.4.524_11.peg or 1127356.4.525_12.peg

5. 3-Carboxy-1-hydroxypropyl-ThPP:lipoamide (3CARLPDH), EC 1.2.4.2
   3-Carboxy-1-hydroxypropyl-ThPP + lipoamide <=> S-Succinyldihydrolipoamide + Thiamine diphosphate  (cytosol)
   Genes: 1127356.4.2907_13.peg or 1127356.4.524_11.peg or 1127356.4.525_12.peg

6. Isocitrate Dehydrogenase (NADP) (ICDHy), EC 1.1.1.42
   Isocitrate + NADP+ => 2-Oxoglutarate + CO2 + NADPH  (cytosol)
   Genes: 1127356.4.5203_7.peg or 1127356.4.5204_7.peg

7. Isocitrate lyase (ICL), EC 4.1.3.1
   Isocitrate => glyoxylate + Succinate  (cytosol)
   Genes: 1127356.4.1134_41.peg

8. succinate dehydrogenase (SUCD1i)
   FAD + Succinate => FADH2 + Fumarate  (cytosol)

9. fumarate reductase (FRD2), EC 1.3.99.1
   Fumarate + Menaquinol 8 => Menaquinone 8 + Succinate  (cytosol)
   Genes: 1127356.4.847_24.peg or 1127356.4.848_26.peg

10. Malate dehydrogenase (menaquinone 8 as acceptor) (MDH3), EC 1.1.5.4
   L-malate + Menaquinone 8 => Menaquinol 8 + Oxaloacetate  (cytosol)
   Genes: 1127356.4.3945_40.peg

11. Malate Dehydrogenase (MDH), EC 1.1.1.299, 1.1.1.37
   L-malate + NAD+ <=> H+ + NADH + Oxaloacetate  (cytosol)
   Genes: 1127356.4.1983_38.peg or 1127356.4.2326_38.peg

12. Oxaloacetate synthase, reversible (OAASr), EC 2.3.3.1, 2.3.3.3, 4.1.3.7
   Citrate + CoA + H+ <=> Acetyl-CoA + H2O + Oxaloacetate  (cytosol)
   Genes: 1127356.4.518.peg

13. phosphoenolpyruvate carboxykinase (PPCK), EC 4.1.1.49
   ATP + Oxaloacetate => ADP + CO2 + Phosphoenolpyruvate  (cytosol)

14. succinate dehydrogenase (irreversible) (menaquinone8) (SUCDimq)
   Menaquinone 8 + Succinate => Fumarate + Menaquinol 8  (cytosol)
   Genes: 1127356.4.520_29.peg or 1127356.4.521_33.peg or 1127356.4.522_27.peg or 1127356.4.846_28.peg

15. fumarate reductase (FRD3), EC 1.3.99.1
   2-Demethylmenaquinol 8 + Fumarate => 2-Demethylmenaquinone 8 + Succinate  (cytosol)
   Genes: 1127356.4.847_24.peg or 1127356.4.848_26.peg

16. succinate dehydrogenase (irreversible) (SUCDi), EC 1.3.5.2
   Ubiquinone-8 + Succinate => Fumarate + Ubiquinol-8  (cytosol)
   Genes: 1127356.4.520_29.peg or 1127356.4.521_33.peg or 1127356.4.522_27.peg or 1127356.4.846_28.peg

17. fumarate reductase (FRD7), EC 1.3.99.1
   Fumarate + Ubiquinol-8 => Ubiquinone-8 + Succinate  (cytosol)

18. succinyl-CoA synthetase (ADP-forming) (SUCOAS), EC 6.2.1.5
   ATP + CoA + Succinate <=> ADP + phosphate + Succinyl-CoA  (cytosol)
   Genes: 1127356.4.526_21.peg or 1127356.4.527_20.peg

19. succinyl-CoA:enzyme N6-(dihydrolipoyl)lysine S-succinyltransferase, irreversible (r0556ci)
   dihydrolipoamide + Succinyl-CoA => S-Succinyldihydrolipoamide + CoA  (cytosol)
   Genes: 1127356.4.2907_13.peg or 1127356.4.524_11.peg or 1127356.4.525_12.peg

20. Fumarase (FUM), EC 4.2.1.2
   Fumarate + H2O <=> L-malate  (cytosol)
   Genes: 1127356.4.2478_36.peg or 1127356.4.2479_34.peg or 1127356.4.531_37.peg or 1127356.4.863_36.peg or 1127356.4.989_35.peg

21. (S)-Malate:FAD oxidoreductase, irreversible (MALFADOi)
   FAD + L-malate => FADH2 + Oxaloacetate  (cytosol)
   Genes: HMPREF0986_03808

22. Malate dehydrogenase (ubiquinone 8 as acceptor) (MDH2), EC 1.1.5.4
   L-malate + Ubiquinone-8 => Oxaloacetate + Ubiquinol-8  (cytosol)
   Genes: 1127356.4.3945_40.peg

23. malic enzyme (NAD) (ME1), EC 1.1.1.38
   L-malate + NAD+ => CO2 + NADH + Pyruvate  (cytosol)
   Genes: HMPREF0986_05112 or HMPREF0986_05113

24. Citrate Lyase (CITL), EC 4.1.3.6
   Citrate => Acetate + Oxaloacetate  (cytosol)
   Genes: HMPREF0986_00395 or HMPREF0986_00394 or HMPREF0986_00396

25. succinate dehyrdogenase (SUCD4), EC 1.3.99.1
   FADH2 + Ubiquinone-8 <=> FAD + Ubiquinol-8  (cytosol)
   Genes: ((HMPREF0986_00803 or HMPREF0986_00491) and (HMPREF0986_00804 or HMPREF0986_00492)) or HMPREF0986_00489 or HMPREF0986_00490